Arginine and proline metabolism in an organism or community that the file does not name
Subsystem of NL_bin_26_pep (JianfengLiu1/Biohydrogen_GEMs_iMeta), a genome-scale metabolic model of an organism or community that the file does not name. It holds 15 reactions and 10 genes.
The model file names no subsystems; reactions are grouped by the subsystem or pathway that their identifiers have in BiGG, VMH, KEGG or MetaCyc, so a group may be only a fragment of its pathway.

1. 4-aminobutyrate transaminase, EC 2.6.1.19
   4-Aminobutanoate + 2-Oxoglutarate -> L-Glutamate + Succinic semialdehyde  (cytosol)
   Genes: NL_bin_26_GM000658

2. Acetylornithine transaminase, EC 2.6.1.11
   N2-Acetyl-L-ornithine + 2-Oxoglutarate <-> N-Acetyl-L-glutamate 5-semialdehyde + L-Glutamate  (cytosol)
   Genes: NL_bin_26_GM000658

3. N-acetyl-g-glutamyl-phosphate reductase, EC 1.2.1.38
   N-Acetyl-L-glutamate 5-semialdehyde + Nicotinamide adenine dinucleotide phosphate + Phosphate <-> N-Acetyl-L-glutamyl 5-phosphate + H+ + Nicotinamide adenine dinucleotide phosphate - reduced  (cytosol)

4. Ornithine transaminase, EC 2.6.1.13
   2-Oxoglutarate + Ornithine <-> L-Glutamate 5-semialdehyde + L-Glutamate  (cytosol)
   Genes: NL_bin_26_GM000658 or NL_bin_26_GM001641

5. L-glutamate 5-semialdehyde dehydratase (spontaneous)
   L-Glutamate 5-semialdehyde -> 1-Pyrroline-5-carboxylate + H2O + H+  (cytosol)
   Genes: none (spontaneous)

6. 1-pyrroline-5-carboxylate dehydrogenase, EC 1.2.1.88, 1.5.1.12
   1-Pyrroline-5-carboxylate + 2 H2O + Nicotinamide adenine dinucleotide -> L-Glutamate + H+ + Nicotinamide adenine dinucleotide - reduced  (cytosol)
   Genes: NL_bin_26_GM000804

7. Succinate-semialdehyde dehydrogenase (NAD), EC 1.2.1.16, 1.2.1.24
   H2O + Nicotinamide adenine dinucleotide + Succinic semialdehyde -> 2 H+ + Nicotinamide adenine dinucleotide - reduced + Succinate  (cytosol)

8. Acetylglutamate kinase, EC 2.7.2.8
   N-Acetyl-L-glutamate + ATP -> N-Acetyl-L-glutamyl 5-phosphate + ADP  (cytosol)
   Genes: NL_bin_26_GM000309

9. Aminopeptidase (pro-gly)
   H2O + L-Prolinylglycine -> Glycine + L-Proline  (cytosol)
   Genes: NL_bin_26_GM001508

10. Proline oxidase  L proline  NAD, EC 1.5.1.2, 1.5.99.8
   Nicotinamide adenine dinucleotide + L-Proline -> 1-Pyrroline-5-carboxylate + 2 H+ + Nicotinamide adenine dinucleotide - reduced  (cytosol)
   Genes: NL_bin_26_GM001627

11. Carbamoyl-phosphate synthase (glutamine-hydrolysing), EC 6.3.5.5
   2 ATP + L-Glutamine + H2O + Bicarbonate -> 2 ADP + Carbamoyl phosphate + L-Glutamate + 2 H+ + Phosphate  (cytosol)
   Genes: NL_bin_26_GM001642

12. Ornithine carbamoyltransferase, EC 2.1.3.3
   Carbamoyl phosphate + Ornithine <-> L-Citrulline + H+ + Phosphate  (cytosol)
   Genes: NL_bin_26_GM001644

13. Argininosuccinate lyase, EC 4.3.2.1
   N(omega)-(L-Arginino)succinate <-> L-Arginine + Fumarate  (cytosol)

14. Arginine decarboxylase, EC 4.1.1.19
   L-Arginine + H+ -> Agmatine + CO2  (cytosol)
   Genes: NL_bin_26_GM000443

15. Agmatinase, EC 3.5.3.11
   Agmatine + H2O -> Putrescine + Urea  (cytosol)
   Genes: NL_bin_26_GM000708